Sphingolipid metabolism - Mycobacterium tuberculosis CCDC5180
KEGG pathway mtl00600
Organism: Mycobacterium tuberculosis CCDC5180 (Prokaryotes > Bacteria > Actinomycetota > Mycobacterium)
The steps and any description are KEGG's general ones. This genome's genes are matched to them by orthology.
Class: Metabolism > Lipid metabolism

Reactions:
* N-Acylsphingosine => Sphingosine. N-Acylsphingosine + H2O <=> Fatty acid + Sphingosine (R01494, EC 3.5.1.23). Catalysed by neutral ceramidase: CCDC5180_0612.
* Dihydroceramide => Sphinganine. Dihydroceramide + H2O <=> Fatty acid + Sphinganine (R06518, EC 3.5.1.23). Catalysed by neutral ceramidase: CCDC5180_0612.
* Phytoceramide => Phytosphingosine. Phytoceramide + H2O <=> Fatty acid + Phytosphingosine (R06528, EC 3.5.1.23). Catalysed by neutral ceramidase: CCDC5180_0612.
